One subsystem of AGORA2 Streptococcus agalactiae GB00963, a genome-scale metabolic model of Streptococcus agalactiae GB00963, version 2.01: 4 reactions and 1 gene.

- CMP-N-acetyl-beta-neuraminate(2-) + ganglioside GM1 ⇌ CMP + GD1b + H+ in the cytosol. GD1b synthase, encoded by SAG0372_RS0109035.
- N-Acetyl-D-galactosaminyl-1,4-beta-N-acetylneuraminyl-2,3-alpha-D- galactosyl-1,4-beta-D-glucosylceramide + CMP-N-acetyl-beta-neuraminate(2-) ⇌ CMP + GD2 + H+ in the cytosol. GD2 synthase, encoded by SAG0372_RS0109035.
- CMP-N-acetyl-beta-neuraminate(2-) + GT1a ⇌ CMP + GQ1 + H+ in the cytosol. GQ1 synthase, encoded by SAG0372_RS0109035.
- CMP-N-acetyl-beta-neuraminate(2-) + N-acetylneuraminosyl-D-galactosyl-N-acetyl-D-galactosaminyl-(N-acetylneuraminosyl)-D-galactosyl-D-glucosylceramide dianion ⇌ CMP + GT1b + H+ in the cytosol. GT1b synthase, encoded by SAG0372_RS0109035.

Subsystem: O-glycan degradation